One subsystem of Chalmers_halov2 (helloftroy/PhD-Programs), a genome-scale metabolic model of an organism or community that the file does not name: 4 reactions and 3 genes.
The model file names no subsystems; reactions are grouped by the subsystem or pathway that their identifiers have in BiGG, VMH, KEGG or MetaCyc, so a group may be only a fragment of its pathway.

1. Ribulose 5-phosphate 3-epimerase
   D-Ribulose 5-phosphate <-> D-Xylulose 5-phosphate  (cytosol)
   Genes: TD01GL001222

2. Transketolase
   D-Erythrose 4-phosphate + D-Xylulose 5-phosphate <-> D-Fructose 6-phosphate + Glyceraldehyde 3-phosphate  (cytosol)
   Genes: TD01GL000053

3. sedoheptulose-7-phosphate:D-glyceraldehyde-3-phosphate glycoaldehyde transferase;transketolase
   Sedoheptulose 7-phosphate + Glyceraldehyde 3-phosphate <-> ribose-5-phosphate + D-Xylulose 5-phosphate  (cytosol)
   Genes: TD01GL000053

4. ribose-5-phosphate isomerase A;ribose 5-phosphate isomerase
   ribose-5-phosphate <-> D-Ribulose 5-phosphate  (cytosol)
   Genes: TD01GL000020

Subsystem: Calvin-Benson-Bassham cycle